One subsystem of model_spneumoniaeR6 (BioSystemsUM/biomeneco), a genome-scale metabolic model of an organism or community that the file does not name: 5 reactions and 4 genes.

reaction | equation | compartment | EC | gene rule | PMID
D-Ribulose5-phosphate=>L-3,4-Dihydroxybutan-2-one4-phosphate+Formate | D-Ribulose 5-phosphate => Formate + L-3,4-Dihydroxybutan-2-one 4-phosphate | inlasmic | 4.1.99.12 | ribA [spr0162] | -
5-Amino-6-(1-D-ribitylamino)uracil+L-3,4-Dihydroxybutan-2-one4-phosphate=>6,7-Dimethyl-8-(D-ribityl)lumazine+2H2O+Orthophosphate | L-3,4-Dihydroxybutan-2-one 4-phosphate + 5-Amino-6-(1-D-ribitylamino)uracil => 2 H2O + 6,7-Dimethyl-8-(D-ribityl)lumazine + Orthophosphate | inlasmic | 2.5.1.78 | ribH [spr0161] | -
26,7-Dimethyl-8-(D-ribityl)lumazine=>Riboflavin+5-Amino-6-(1-D-ribitylamino)uracil | 2 6,7-Dimethyl-8-(D-ribityl)lumazine => Riboflavin + 5-Amino-6-(1-D-ribitylamino)uracil | inlasmic | 2.5.1.9 | ribC [spr0163] | -
ATP+Riboflavin=>ADP+FMN | ATP + Riboflavin => ADP + FMN | inlasmic | 2.7.1.26 | mreA [spr1017] | -
ATP+FMN=>Diphosphate+FAD | ATP + FMN => FAD + Diphosphate | inlasmic | 2.7.7.2 | mreA [spr1017] | -

Genes: ribA, ribH, mreA, ribC

Subsystem: Riboflavin metabolism